blankName (bioengtaltech/eciYali5-GEM): Phenylalanine, tyrosine and tryptophan biosynthesis
Organism: Yarrowia lipolytica CLIB122
38 reactions and 17 genes.

reaction | equation | compartment | EC | gene rule | PMID
tyrosine transaminase | L-glutamate [peroxisome] + 3-(4-hydroxyphenyl)pyruvate [peroxisome] + 0.0197297 prot_Q6CFZ7 [cytoplasm] → 2-oxoglutarate [peroxisome] + L-tyrosine [peroxisome] | several | - | YALI0B02178g | -
tyrosine transaminase | L-glutamate [peroxisome] + 3-(4-hydroxyphenyl)pyruvate [peroxisome] + 0.0195763 prot_Q6BZZ9 [cytoplasm] → 2-oxoglutarate [peroxisome] + L-tyrosine [peroxisome] | several | - | YALI0F29337g | -
2-deoxy-D-arabino-heptulosonate 7-phosphate synthetase | H2O [mitochondrion] + D-erythrose 4-phosphate [mitochondrion] + phosphoenolpyruvate [mitochondrion] + 0.0898566 prot_Q6CDZ3 [cytoplasm] → 7-phospho-2-dehydro-3-deoxy-D-arabino-heptonic acid [mitochondrion] + phosphate [mitochondrion] | several | - | YALI0B20020g | - Closed in the default model.
2-deoxy-D-arabino-heptulosonate 7-phosphate synthetase | H2O [mitochondrion] + D-erythrose 4-phosphate [mitochondrion] + phosphoenolpyruvate [mitochondrion] + 0.0875159 prot_Q6CCS4 [cytoplasm] → 7-phospho-2-dehydro-3-deoxy-D-arabino-heptonic acid [mitochondrion] + phosphate [mitochondrion] | several | - | YALI0C06952g | - Closed in the default model.
3-deoxy-D-arabino-heptulosonate 7-phosphate synthetase | D-erythrose 4-phosphate + phosphoenolpyruvate + H2O + 0.0898566 prot_Q6CDZ3 → 7-phospho-2-dehydro-3-deoxy-D-arabino-heptonic acid + phosphate | cytoplasm | - | YALI0B20020g | -
3-dehydroquinate synthase | 7-phospho-2-dehydro-3-deoxy-D-arabino-heptonic acid + 2.00159 prot_Q6C1X5 → phosphate + 3-dehydroquinate | cytoplasm | - | YALI0F12639g | -
3-dehydroquinate dehydratase | 3-dehydroquinate + 0.150058 prot_Q6C1X5 → H2O + 3-dehydroshikimate | cytoplasm | - | YALI0F12639g | -
shikimate dehydrogenase | H+_p+1 + NADPH + 3-dehydroshikimate + 0.141392 prot_Q6C1X5 → NADP(+) + shikimate | cytoplasm | - | YALI0F12639g | -
prephenate dehydrogenase (NADP) | prephenate + NADP(+) + 0.45308 prot_Q6C1B7 → NADPH + CO2 + 3-(4-hydroxyphenyl)pyruvate | cytoplasm | - | YALI0F17644g | -
tyrosine transaminase | L-glutamate + 3-(4-hydroxyphenyl)pyruvate + 0.0739788 prot_Q6C551 → 2-oxoglutarate + L-tyrosine | cytoplasm | - | YALI0E20977g | -
tyrosine transaminase (reversible) | 2-oxoglutarate + L-tyrosine + 0.0269715 prot_Q6C551 → L-glutamate + 3-(4-hydroxyphenyl)pyruvate | cytoplasm | - | YALI0E20977g | -
phenylalanine transaminase (reversible) | L-glutamate + keto-phenylpyruvate + 0.0739788 prot_Q6C551 → 2-oxoglutarate + L-phenylalanine | cytoplasm | - | YALI0E20977g | -
phenylalanine transaminase | 2-oxoglutarate + L-phenylalanine + 0.0129463 prot_Q6C551 → L-glutamate + keto-phenylpyruvate | cytoplasm | - | YALI0E20977g | -
phenylalanine transaminase (reversible) | L-alanine + keto-phenylpyruvate + 0.0113448 prot_Q6CCZ6 → pyruvate + L-phenylalanine | cytoplasm | - | YALI0C05258g | -
phenylalanine transaminase | pyruvate + L-phenylalanine + 0.0113448 prot_Q6CCZ6 → L-alanine + keto-phenylpyruvate | cytoplasm | - | YALI0C05258g | -
phenylalanine transaminase (reversible) | L-alanine + keto-phenylpyruvate + 0.661087 prot_Q6C551 → pyruvate + L-phenylalanine | cytoplasm | - | YALI0E20977g | -
phenylalanine transaminase | pyruvate + L-phenylalanine + 0.0129463 prot_Q6C551 → L-alanine + keto-phenylpyruvate | cytoplasm | - | YALI0E20977g | -
tyrosine transaminase | L-alanine + 3-(4-hydroxyphenyl)pyruvate + 0.0113448 prot_Q6CCZ6 → pyruvate + L-tyrosine | cytoplasm | - | YALI0C05258g | -
tyrosine transaminase (reversible) | pyruvate + L-tyrosine + 0.0113448 prot_Q6CCZ6 → L-alanine + 3-(4-hydroxyphenyl)pyruvate | cytoplasm | - | YALI0C05258g | -
tyrosine transaminase | L-alanine + 3-(4-hydroxyphenyl)pyruvate + 0.661087 prot_Q6C551 → pyruvate + L-tyrosine | cytoplasm | - | YALI0E20977g | -
tyrosine transaminase (reversible) | pyruvate + L-tyrosine + 0.0269715 prot_Q6C551 → L-alanine + 3-(4-hydroxyphenyl)pyruvate | cytoplasm | - | YALI0E20977g | -
4-hydroxyphenylpyruvate dioxygenase | oxygen + 3-(4-hydroxyphenyl)pyruvate + 0.620561 prot_Q6CDR5 → homogentisate + CO2 | cytoplasm | - | YALI0B21846g | -
homogentisate 1,2-dioxygenase | oxygen + homogentisate + 0.780944 prot_standard → H+_p+1 + 4-maleyl-acetoacetate | cytoplasm | - | - | -
indole-3-glycerol-phosphate synthase | H+_p+1 + 1-(2-carboxyphenylamino)-1-deoxy-D-ribulose 5-phosphate + 0.969452 prot_Q6C9H7 → H2O + 1-C-(indol-3-yl)glycerol 3-phosphate + CO2 | cytoplasm | - | YALI0D11110g | -
tryptophan synthase (indoleglycerol phosphate) | L-serine + 1-C-(indol-3-yl)glycerol 3-phosphate + 0.426928 prot_Q6C0G7 → H2O + glyceraldehyde 3-phosphate + L-tryptophan | cytoplasm | - | YALI0F24893g | -
tryptophan transaminase | L-tryptophan + keto-phenylpyruvate + 0.0113448 prot_Q6CCZ6 → L-phenylalanine + indole-3-pyruvate | cytoplasm | - | YALI0C05258g | -
prephenate dehydratase | H+_p+1 + prephenate + 0.00460202 prot_Q6CEA0 → H2O + CO2 + keto-phenylpyruvate | cytoplasm | - | YALI0B17336g | -
maleylacetoacetate isomerase | 4-maleyl-acetoacetate + 0.780944 prot_standard → 4-fumaryl-acetoacetate | cytoplasm | - | - | -
maleylacetoacetate isomerase (reversible) | 4-fumaryl-acetoacetate + 0.780944 prot_standard → 4-maleyl-acetoacetate | cytoplasm | - | - | -
fumarylacetoacetase | 4-fumaryl-acetoacetate + H2O + 0.780944 prot_standard → H+_p+1 + acetoacetate + fumarate | cytoplasm | - | - | -
shikimate kinase | ATP + shikimate + 0.775301 prot_Q6C1X5 → H+_p+1 + 3-phosphoshikimic acid + ADP | cytoplasm | - | YALI0F12639g | -
3-phosphoshikimate 1-carboxyvinyltransferase | phosphoenolpyruvate + 3-phosphoshikimic acid + 1.18962 prot_Q6C1X5 → 5-O-(1-carboxyvinyl)-3-phosphoshikimic acid + phosphate | cytoplasm | - | YALI0F12639g | -
chorismate synthase | 5-O-(1-carboxyvinyl)-3-phosphoshikimic acid + 0.955945 prot_Q6C8Q1 → chorismate + phosphate | cytoplasm | - | YALI0D17930g | -
anthranilate synthase | chorismate + L-glutamine + 0.0408551 prot_Q6C5V8 + 0.0380157 prot_Q6C9H7 → pyruvate + H+_p+1 + anthranilate + L-glutamate | cytoplasm | - | YALI0E14751g and YALI0D11110g | -
anthranilate phosphoribosyltransferase | PRPP + anthranilate + 0.106867 prot_Q6C7L2 → diphosphate + N-(5-phospho-beta-D-ribosyl)anthranilate | cytoplasm | - | YALI0D27170g | -
phosphoribosylanthranilate isomerase | N-(5-phospho-beta-D-ribosyl)anthranilate + 0.17601 prot_F2Z5Z5 → 1-(2-carboxyphenylamino)-1-deoxy-D-ribulose 5-phosphate | cytoplasm | - | YALI0B07667g | -
chorismate mutase | chorismate + 0.0220875 prot_Q6C5J7 → prephenate | cytoplasm | - | YALI0E17479g | -
3-deoxy-D-arabino-heptulosonate 7-phosphate synthetase | D-erythrose 4-phosphate + phosphoenolpyruvate + H2O + 0.0875159 prot_Q6CCS4 → 7-phospho-2-dehydro-3-deoxy-D-arabino-heptonic acid + phosphate | cytoplasm | - | YALI0C06952g | -

Genes: YALI0F24893g, YALI0E20977g, YALI0B02178g, YALI0F29337g, YALI0D27170g, YALI0E14751g, YALI0D11110g, YALI0B20020g, YALI0C06952g, YALI0C05258g, YALI0E17479g, YALI0D17930g, YALI0F12639g, YALI0B07667g, YALI0B17336g, YALI0F17644g, YALI0B21846g